AGORA2 Escherichia coli DEC9D: Cell wall biosynthesis
Organism: Escherichia coli DEC9D
39 reactions and 39 genes.

- CMP + 2 H+ + Plasmenylethanolamine <-> 1-Alkenyl-2-acylglycerol + CDP-ethanolamine(1-) in the cytosol. R07384, encoded by WP_000964126.1 or BD26_RS24000.
- Ethanolamine -> Acetaldehyde + Ammonium in the cytosol. Ethanolamine ammonia-lyase (EC 4.3.1.7), encoded by (BD26_RS11495 or WP_000769961.1) or (BD26_RS11500 or WP_000372364.1) or (BD26_RS18540 or WP_000423729.1).
- Ethanolamine + phosphate -> (2-Aminoethyl)phosphonate + Hydrogen peroxide in the cytosol. Ethanolamine phosphorylase (EC 4.99.1.-), encoded by BD26_RS06245.
- Acetyl-CoA + D-Glucosamine 1-phosphate -> N-Acetyl-D-glucosamine 1-phosphate + CoA + H+ in the cytosol. glucosamine-1-phosphate N-acetyltransferase (EC 2.3.1.157), encoded by 868178.3.4630_5_4.peg or 868178.3.4631_5_4.peg.
- ATP + Ammonium + Undecaprenyl-diphospho-N-acetylmuramoyl-(N-acetylglucosamine)-L-alanyl-D-glutamyl-L-lysyl-D-alanyl-D-alanine -> ADP + H+ + phosphate + Undecaprenyl-diphospho-N-acetylmuramoyl-(N-acetylglucosamine)-L-alanyl-D-glutaminyl-L-lysyl-D-alanyl-D-alanine in the cytosol. glutamine synthetase (uaaAgld) (EC 6.3.1.2), encoded by BD26_RS03670.
- 3-hydroxyadipyl-CoA + NAD+ -> 2 H+ + NADH + 3-Oxoadipyl-CoA in the cytosol. 3-hydroxybutyryl-CoA dehydrogenase (EC 1.1.1.157), no gene assigned.
- Glycerol 3-phosphate + fa6coa,Iso-C16:0 CoA Isohexadecanoyl-CoA <-> 1-hexadecanoyl-sn-glycerol 3-phosphate + CoA in the cytosol. Hexadecanoyl(palmitoyl)-glycerol-3-phosphate O-acyltransferase, encoded by WP_001272796.1 or (BD26_RS07840 and BD26_RS18850).
- D-Glucosamine 1-phosphate <-> D-Glucosamine 6-phosphate in the cytosol. phosphoglucosamine mutase (EC 5.4.2.10), encoded by 868178.3.4040_3.peg.
- Glycerol 3-phosphate + Stearoyl-CoA (n-C18:0CoA) -> 1-octadecanoyl-sn-glycerol 3-phosphate + CoA in the cytosol. Stearoyl-glycerol-3-phosphate O-acyltransferase, encoded by WP_001272796.1 or (BD26_RS07840 and BD26_RS18850).
- Glycerol 3-phosphate + Tetradecanoyl-CoA (n-C14:0CoA) <-> 1-tetradecanoyl-sn-glycerol 3-phosphate + CoA in the cytosol. Tetradecanoyl-CoA(myristoyl)-glycerol-3-phosphate O-acyltransferase, encoded by WP_001272796.1 or (BD26_RS18850 and BD26_RS07840).
- dTDP-4-dehydro-6-deoxy-alpha-D-glucose(2-) + L-glutamate -> 2-Oxoglutarate + dTDP-4-amino-4,6-dideoxy-D-galactose in the cytosol. dTDP-4-amino-4,6-dideoxy-D-glucose transaminase (EC 2.6.1.59), encoded by BD26_RS04085.
- Acetyl-CoA + dTDP-4-amino-4,6-dideoxy-D-galactose -> CoA + dTDP-4-acetamido-4,6-dideoxy-D-galactose + H+ in the cytosol. dTDP-4-amino-4,6-dideoxy-D-glucose acetyltransferase (EC 2.3.1.210), encoded by BD26_RS04090.
- dTDP-4-dehydro-6-deoxy-alpha-D-glucose(2-) -> dTDP-4-dehydro-6-deoxy-L-mannose(2-) in the cytosol. DTDP-4-Dehydrorhamnose 3, 5-Epimerase (EC 5.1.3.13), encoded by BD26_RS13770 or WP_001100797.1.
- Myristoyllipoteichoic acid (n=24), linked, unsubstituted + 24 UDP-N-acetyl-alpha-D-glucosamine(2-) <-> 24 H+ + Myristoyllipoteichoic acid (n=24), linked, N-acetyl-D-glucosamine + 24 UDP in the cytosol. myristoyl-lipoteichoic acid synthesis (n=24), linked, N-acetylglucosamine substituted (EC 2.7.8.-), encoded by BD26_RS04120.
- Palmitoyllipoteichoic acid (n=24), linked, unsubstituted + 24 UDP-N-acetyl-alpha-D-glucosamine(2-) <-> 24 H+ + Palmitoyllipoteichoic acid (n=24), linked, N-acetyl-D-glucosamine + 24 UDP in the cytosol. palmitoyl-lipoteichoic acid synthesis (n=24), linked, N-acetylglucosamine substituted (EC 2.7.8.-), encoded by BD26_RS04120.
- Stearoyllipoteichoic acid (n=24), linked, unsubstituted + 24 UDP-N-acetyl-alpha-D-glucosamine(2-) <-> 24 H+ + Stearoyllipoteichoic acid (n=24), linked, N-acetyl-D-glucosamine + 24 UDP in the cytosol. stearoyl-lipoteichoic acid synthesis (n=24), linked, N-acetylglucosamine substituted (EC 2.7.8.-), encoded by BD26_RS04120.
- Anteisopentadecanoyllipoteichoic acid (n=24), linked, unsubstituted + 24 UDP-N-acetyl-alpha-D-glucosamine(2-) <-> Anteisopentadecanoyllipoteichoic acid (n=24), linked, N-acetyl-D-glucosamine + 24 H+ + 24 UDP in the cytosol. anteisopentadecanoyl-lipoteichoic acid synthesis (n=24), linked, N-acetylglucosamine substituted (EC 2.7.8.-), encoded by BD26_RS04120.
- Anteisoheptadecanoyllipoteichoic acid (n=24), linked, unsubstituted + 24 UDP-N-acetyl-alpha-D-glucosamine(2-) <-> Anteisoheptadecanoyllipoteichoic acid (n=24), linked, N-acetyl-D-glucosamine + 24 H+ + 24 UDP in the cytosol. anteisoheptadecanoyl-lipoteichoic acid synthesis (n=24), linked, N-acetylglucosamine substituted (EC 2.7.8.-), encoded by BD26_RS04120.
- Isotetradecanoyllipoteichoic acid (n=24), linked, unsubstituted + 24 UDP-N-acetyl-alpha-D-glucosamine(2-) <-> 24 H+ + Isotetradecanoyllipoteichoic acid (n=24), linked, N-acetyl-D-glucosamine + 24 UDP in the cytosol. isotetradecanoyl-lipoteichoic acid synthesis (n=24), linked, N-acetylglucosamine substituted (EC 2.7.8.-), encoded by BD26_RS04120.
- Isopentadecanoyllipoteichoic acid (n=24), linked, unsubstituted + 24 UDP-N-acetyl-alpha-D-glucosamine(2-) <-> 24 H+ + Isopentadecanoyllipoteichoic acid (n=24), linked, N-acetyl-D-glucosamine + 24 UDP in the cytosol. isopentadecanoyl-lipoteichoic acid synthesis (n=24), linked, N-acetylglucosamine substituted (EC 2.7.8.-), encoded by BD26_RS04120.
- Isohexadecanoyllipoteichoic acid (n=24), linked, unsubstituted + 24 UDP-N-acetyl-alpha-D-glucosamine(2-) <-> 24 H+ + Isohexadecanoyllipoteichoic acid (n=24), linked, N-acetyl-D-glucosamine + 24 UDP in the cytosol. isohexadecanoyl-lipoteichoic acid synthesis (n=24), linked, N-acetylglucosamine substituted (EC 2.7.8.-), encoded by BD26_RS04120.
- Isoheptadecanoyllipoteichoic acid (n=24), linked, unsubstituted + 24 UDP-N-acetyl-alpha-D-glucosamine(2-) <-> 24 H+ + Isoheptadecanoyllipoteichoic acid (n=24), linked, N-acetyl-D-glucosamine + 24 UDP in the cytosol. isoheptadecanoyl-lipoteichoic acid synthesis (n=24), linked, N-acetylglucosamine substituted (EC 2.7.8.-), encoded by BD26_RS04120.
- H+ + NADPH + UDP-N-acetyl-3-O-(1-carboxyvinyl)-D-glucosamine -> NADP+ + UDP-N-acetylmuramate in the cytosol. UDP-N-acetylenolpyruvoylglucosamine reductase (EC 1.1.1.158), encoded by WP_001016695.1 or BD26_RS25305.
- L-alanine + ATP + UDP-N-acetylmuramate -> ADP + H+ + phosphate + UDP-N-acetylmuramoyl-L-alanine in the cytosol. UDP-N-acetylmuramoyl-L-alanine synthetase (EC 6.3.2.8), encoded by BD26_RS23980 or (WP_000919227.1 or WP_000044868.1).
- ATP + D-Glutamate + UDP-N-acetylmuramoyl-L-alanine -> ADP + H+ + phosphate + UDP-N-acetylmuramoyl-L-alanyl-D-glutamate in the cytosol. UDP-N-acetylmuramoyl-L-alanyl-D-glutamate synthetase (EC 6.3.2.9), encoded by BD26_RS23995.
- ATP + L-lysine + UDP-N-acetylmuramoyl-L-alanyl-D-glutamate <-> ADP + H+ + phosphate + UDP-N-acetylmuramoyl-L-alanyl-alpha-D-glutamyl-L-lysine in the cytosol. UDP-N-acetylmuramoyl-L-alanyl-D-glutamate:L-lysine ligase, encoded by BD26_RS08825 or WP_000192748.1.
- meso-2,6-Diaminoheptanedioate + ATP + UDP-N-acetylmuramoyl-L-alanyl-D-glutamate -> ADP + H+ + phosphate + UDP-N-acetylmuramoyl-L-alanyl-D-gamma-glutamyl-meso-2,6-diaminopimelate in the cytosol. UDP-N-acetylmuramoyl-L-alanyl-D-glutamyl-meso-2,6-diaminopimelate synthetase (EC 6.3.2.13), encoded by BD26_RS24010.
- D-Alanyl-D-alanine + ATP + UDP-N-acetylmuramoyl-L-alanyl-D-gamma-glutamyl-meso-2,6-diaminopimelate -> ADP + H+ + phosphate + UDP-N-acetylmuramoyl-L-alanyl-D-glutamyl-meso-2,6-diaminopimeloyl-D-alanyl-D-alanine in the cytosol. UDP-N-acetylmuramoyl-L-alanyl-D-glutamyl-meso-2,6-diaminopimeloyl-D-alanyl-D-alanine synthetase (EC 6.3.2.15), no gene assigned.
- Undecaprenyl phosphate + UDP-N-acetylmuramoyl-L-alanyl-D-glutamyl-meso-2,6-diaminopimeloyl-D-alanyl-D-alanine -> Undecaprenyl-diphospho-N-acetylmuramoyl-L-alanyl-D-glutamyl-meso-2,6-diaminopimeloyl-D-alanyl-D-alanine + UMP in the cytosol. phospho-N-acetylmuramoyl-pentapeptide-transferase (meso-2,6-diaminopimelate) (EC 2.7.8.13), encoded by BD26_RS24000 or WP_000964126.1.
- UDP-N-acetyl-alpha-D-glucosamine(2-) + Undecaprenyl-diphospho-N-acetylmuramoyl-L-alanyl-D-glutamyl-meso-2,6-diaminopimeloyl-D-alanyl-D-alanine -> H+ + Undecaprenyl-diphospho-N-acetylmuramoyl-(N-acetylglucosamine)-L-ala-D-glu-meso-2,6-diaminopimeloyl-D-ala-D-ala + UDP in the cytosol. UDP-N-acetylglucosamine-N-acetylmuramyl-(pentapeptide)pyrophosphoryl-undecaprenol N-acetylglucosamine transferase (EC 2.4.1.227), encoded by BD26_RS23985 or WP_000016559.1.
- ATP + Ammonium + Undecaprenyl-diphospho-N-acetylmuramoyl-(N-acetylglucosamine)-L-ala-D-glu-meso-2,6-diaminopimeloyl-D-ala-D-ala -> ADP + H+ + phosphate + Undecaprenyl-diphospho-N-acetylmuramoyl-(N-acetylglucosamine)-L-alanyl-D-glutaminyl-meso-2,6-diaminopimeloyl-D-alanyl-D-alanine in the cytosol. glutamine synthetase (uaagmda) (EC 6.3.1.2), encoded by BD26_RS03670.
- Peptidoglycan polymer (n-1 subunits) + H+ + Undecaprenyl-diphospho-N-acetylmuramoyl-(N-acetylglucosamine)-L-ala-D-glu-meso-2,6-diaminopimeloyl-D-ala-D-ala -> Peptidoglycan polymer (n subunits) + CO2 + Undecaprenyl diphosphate in the cytosol. Peptidoglycan subunit synthesis, encoded by BD26_RS23695 or BD26_RS06120.
- H2O + Undecaprenyl diphosphate -> H+ + phosphate + Undecaprenyl phosphate in the cytosol. undecaprenyl-diphosphatase (EC 3.6.1.27), encoded by WP_000892317.1 or BD26_RS07850 or WP_001305111.1.
- UDP-N-acetyl-alpha-D-glucosamine(2-) + Undecaprenyl phosphate -> UMP + Undecaprenyl diphospho N-acetyl-glucosamine in the cytosol. UDP-N-acetylglucosamine:undecaprenylphosphate N-acetylglucosamine -1-phosphate transferase (EC 2.7.8.33), encoded by BD26_RS04120.
- UDP-N-acetylmuramoyl-L-alanyl-gamma-D-glutamyl-L-lysyl-D-alanyl-D-alanine + Undecaprenyl phosphate -> Undecaprenyl-diphospho-N-acetylmuramoyl-L-alanyl-gamma-D-glutamyl-L-lysyl-D-alanyl-D-alanine + UMP in the cytosol. phospho-N-acetylmuramoyl-pentapeptide-transferase (gamma-glutamate) (EC 2.7.8.13), encoded by BD26_RS24000 or WP_000964126.1.
- Undecaprenyl-diphospho-N-acetylmuramoyl-L-alanyl-gamma-D-glutamyl-L-lysyl-D-alanyl-D-alanine + UDP-N-acetyl-alpha-D-glucosamine(2-) -> H+ + Undecaprenyl-diphospho-N-acetylmuramoyl-(N-acetylglucosamine)-L-alanyl-gamma-D-glutamyl-L-lysyl-D-alanyl-D-alanine + UDP in the cytosol. UDP-N-acetylglucosamine-N-acetylmuramyl-(pentapeptide)pyrophosphoryl-undecaprenol N-acetylglucosamine transferase (EC 2.4.1.227), encoded by BD26_RS23985 or WP_000016559.1.
- ATP + Ammonium + Undecaprenyl-diphospho-N-acetylmuramoyl-(N-acetylglucosamine)-L-alanyl-gamma-D-glutamyl-L-lysyl-D-alanyl-D-alanine -> ADP + H+ + phosphate + Undecaprenyl-diphospho-N-acetylmuramoyl-(N-acetylglucosamine)-L-alanyl-D-isoglutaminyl-L-lysyl-D-alanyl-D-alanine in the cytosol. glutamine synthetase (uaaGgla) (EC 6.3.1.2), encoded by BD26_RS03670.
- Farnesyl diphosphate + 8 Isopentenyl diphosphate -> 8 Diphosphate + Undecaprenyl diphosphate in the cytosol. Undecaprenyl diphosphate synthase (EC 2.5.1.31), encoded by BD26_RS23580.
- 2-Octaprenyl-6-methoxy-1,4-benzoquinone + S-Adenosyl-L-methionine -> 2-Octaprenyl-3-methyl-6-methoxy-1,4-benzoquinone + S-Adenosyl-L-homocysteine + H+ in the cytosol. URFGTT (EC 2.1.1.-), encoded by 868178.3.4727_13.peg.